# Chloroalkane and chloroalkene degradation - Salmonella enterica subsp. enterica serovar Thompson
KEGG pathway sene00625
Organism: Salmonella enterica subsp. enterica serovar Thompson (Prokaryotes > Bacteria > Enterobacteria > Salmonella)
The steps and any description are KEGG's general ones. This genome's genes are matched to them by orthology.
Class: Metabolism > Xenobiotics biodegradation and metabolism

## Reactions
* Chloroacetic acid => Glycolate. Chloroacetic acid + H2O <=> Glycolate + Hydrochloric acid (R05287, EC 3.8.1.3). Catalysed by haloacetate dehalogenase: IA1_01805.
* trans-3-Chloro-2-propene-1-ol => trans-3-Chloroallyl aldehyde. trans-3-Chloro-2-propene-1-ol + NAD+ <=> trans-3-Chloroallyl aldehyde + NADH + H+ (R05233, EC 1.1.1.1). Catalysed by alcohol dehydrogenase: IA1_19670; S-(hydroxymethyl)glutathione dehydrogenase / alcohol dehydrogenase: IA1_08060; acetaldehyde dehydrogenase / alcohol dehydrogenase: IA1_08680; alcohol dehydrogenase, propanol-preferring: adhP (IA1_07755).
* cis-3-Chloro-2-propene-1-ol => cis-3-Chloroallyl aldehyde. cis-3-Chloro-2-propene-1-ol + NAD+ <=> cis-3-Chloroallyl aldehyde + NADH + H+ (R05234, EC 1.1.1.1). Catalysed by alcohol dehydrogenase: IA1_19670; S-(hydroxymethyl)glutathione dehydrogenase / alcohol dehydrogenase: IA1_08060; acetaldehyde dehydrogenase / alcohol dehydrogenase: IA1_08680; alcohol dehydrogenase, propanol-preferring: adhP.
